AGORA2 Stenotrophomonas maltophilia R551 3: Cell wall biosynthesis
Organism: Stenotrophomonas maltophilia R551 3
27 reactions and 30 genes.

reaction | equation | compartment | EC | gene rule | PMID
CDPEAS: R07384 | CMP + 2 H+ + Plasmenylethanolamine ⇌ 1-Alkenyl-2-acylglycerol + CDP-ethanolamine(1-) | cytosol | - | WP_004143659.1 or SMAL_RS03060 | -
PLASMETHAPH: Plasmenylethanolamine ethanolamine phosphohydrolase | H2O + Plasmenylethanolamine ⇌ 1-Alkenyl-2-acylglycerol + O-phosphonatoethanaminium(1-) | cytosol | - | SMAL_RS07695 | -
ETHAAL: Ethanolamine ammonia-lyase | Ethanolamine → Acetaldehyde + Ammonium | cytosol | 4.3.1.7 | SMAL_RS13355 or WP_012511577.1 | -
G1PACT: glucosamine-1-phosphate N-acetyltransferase | Acetyl-CoA + D-Glucosamine 1-phosphate → N-Acetyl-D-glucosamine 1-phosphate + CoA + H+ | cytosol | 2.3.1.157 | 391008.4.3545_5_4.peg | -
GLNSP1: glutamine synthetase (uaaAgld) | ATP + Ammonium + Undecaprenyl-diphospho-N-acetylmuramoyl-(N-acetylglucosamine)-L-alanyl-D-glutamyl-L-lysyl-D-alanyl-D-alanine → ADP + H+ + phosphate + Undecaprenyl-diphospho-N-acetylmuramoyl-(N-acetylglucosamine)-L-alanyl-D-glutaminyl-L-lysyl-D-alanyl-D-alanine | cytosol | 6.3.1.2 | SMAL_RS00545 | -
HDG3PACT: Hexadecanoyl(palmitoyl)-glycerol-3-phosphate O-acyltransferase | Glycerol 3-phosphate + fa6coa,Iso-C16:0 CoA Isohexadecanoyl-CoA ⇌ 1-hexadecanoyl-sn-glycerol 3-phosphate + CoA | cytosol | - | SMAL_RS00280 | -
PGAMT: phosphoglucosamine mutase | D-Glucosamine 1-phosphate ⇌ D-Glucosamine 6-phosphate | cytosol | 5.4.2.10 | 391008.4.2857_3.peg | -
SGAT: Stearoyl-glycerol-3-phosphate O-acyltransferase | Glycerol 3-phosphate + Stearoyl-CoA (n-C18:0CoA) → 1-octadecanoyl-sn-glycerol 3-phosphate + CoA | cytosol | - | SMAL_RS00280 | -
TDG3PACT: Tetradecanoyl-CoA(myristoyl)-glycerol-3-phosphate O-acyltransferase | Glycerol 3-phosphate + Tetradecanoyl-CoA (n-C14:0CoA) ⇌ 1-tetradecanoyl-sn-glycerol 3-phosphate + CoA | cytosol | - | SMAL_RS00280 | -
TDPDRE: DTDP-4-Dehydrorhamnose 3, 5-Epimerase | dTDP-4-dehydro-6-deoxy-alpha-D-glucose(2-) → dTDP-4-dehydro-6-deoxy-L-mannose(2-) | cytosol | 5.1.3.13 | SMAL_RS02585 or WP_012509982.1 | -
UAPGR: UDP-N-acetylenolpyruvoylglucosamine reductase | H+ + NADPH + UDP-N-acetyl-3-O-(1-carboxyvinyl)-D-glucosamine → NADP+ + UDP-N-acetylmuramate | cytosol | 1.1.1.158 | SMAL_RS08830 or WP_012510855.1 | -
UAMAS: UDP-N-acetylmuramoyl-L-alanine synthetase | L-alanine + ATP + UDP-N-acetylmuramate → ADP + H+ + phosphate + UDP-N-acetylmuramoyl-L-alanine | cytosol | 6.3.2.8 | SMAL_RS03075 or WP_012509947.1 | -
UAMAGS: UDP-N-acetylmuramoyl-L-alanyl-D-glutamate synthetase | ATP + D-Glutamate + UDP-N-acetylmuramoyl-L-alanine → ADP + H+ + phosphate + UDP-N-acetylmuramoyl-L-alanyl-D-glutamate | cytosol | 6.3.2.9 | WP_012510333.1 or SMAL_RS05230 | -
AMAGLL: UDP-N-acetylmuramoyl-L-alanyl-D-glutamate:L-lysine ligase | ATP + L-lysine + UDP-N-acetylmuramoyl-L-alanyl-D-glutamate ⇌ ADP + H+ + phosphate + UDP-N-acetylmuramoyl-L-alanyl-alpha-D-glutamyl-L-lysine | cytosol | - | SMAL_RS16680 or WP_012512006.1 | -
UAAGDS: UDP-N-acetylmuramoyl-L-alanyl-D-glutamyl-meso-2,6-diaminopimelate synthetase | meso-2,6-Diaminoheptanedioate + ATP + UDP-N-acetylmuramoyl-L-alanyl-D-glutamate → ADP + H+ + phosphate + UDP-N-acetylmuramoyl-L-alanyl-D-gamma-glutamyl-meso-2,6-diaminopimelate | cytosol | 6.3.2.13 | SMAL_RS03050 | -
UGMDDS: UDP-N-acetylmuramoyl-L-alanyl-D-glutamyl-meso-2,6-diaminopimeloyl-D-alanyl-D-alanine synthetase | D-Alanyl-D-alanine + ATP + UDP-N-acetylmuramoyl-L-alanyl-D-gamma-glutamyl-meso-2,6-diaminopimelate → ADP + H+ + phosphate + UDP-N-acetylmuramoyl-L-alanyl-D-glutamyl-meso-2,6-diaminopimeloyl-D-alanyl-D-alanine | cytosol | 6.3.2.15 | WP_004143653.1 | -
PAPPT3: phospho-N-acetylmuramoyl-pentapeptide-transferase (meso-2,6-diaminopimelate) | Undecaprenyl phosphate + UDP-N-acetylmuramoyl-L-alanyl-D-glutamyl-meso-2,6-diaminopimeloyl-D-alanyl-D-alanine → Undecaprenyl-diphospho-N-acetylmuramoyl-L-alanyl-D-glutamyl-meso-2,6-diaminopimeloyl-D-alanyl-D-alanine + UMP | cytosol | 2.7.8.13 | SMAL_RS03060 or WP_004143659.1 | -
UAGPT3: UDP-N-acetylglucosamine-N-acetylmuramyl-(pentapeptide)pyrophosphoryl-undecaprenol N-acetylglucosamine transferase | UDP-N-acetyl-alpha-D-glucosamine(2-) + Undecaprenyl-diphospho-N-acetylmuramoyl-L-alanyl-D-glutamyl-meso-2,6-diaminopimeloyl-D-alanyl-D-alanine → H+ + Undecaprenyl-diphospho-N-acetylmuramoyl-(N-acetylglucosamine)-L-ala-D-glu-meso-2,6-diaminopimeloyl-D-ala-D-ala + UDP | cytosol | 2.4.1.227 | WP_004143663.1 or SMAL_RS03070 | -
GLNSP3: glutamine synthetase (uaagmda) | ATP + Ammonium + Undecaprenyl-diphospho-N-acetylmuramoyl-(N-acetylglucosamine)-L-ala-D-glu-meso-2,6-diaminopimeloyl-D-ala-D-ala → ADP + H+ + phosphate + Undecaprenyl-diphospho-N-acetylmuramoyl-(N-acetylglucosamine)-L-alanyl-D-glutaminyl-meso-2,6-diaminopimeloyl-D-alanyl-D-alanine | cytosol | 6.3.1.2 | SMAL_RS00545 | -
PEPGLY: Peptidoglycan subunit synthesis | Peptidoglycan polymer (n-1 subunits) + H+ + Undecaprenyl-diphospho-N-acetylmuramoyl-(N-acetylglucosamine)-L-ala-D-glu-meso-2,6-diaminopimeloyl-D-ala-D-ala → Peptidoglycan polymer (n subunits) + CO2 + Undecaprenyl diphosphate | cytosol | - | SMAL_RS16475 or SMAL_RS15735 | -
UDCPDP: undecaprenyl-diphosphatase | H2O + Undecaprenyl diphosphate → H+ + phosphate + Undecaprenyl phosphate | cytosol | 3.6.1.27 | SMAL_RS00540 or WP_012509682.1 | -
ACGAMT: UDP-N-acetylglucosamine:undecaprenylphosphate N-acetylglucosamine -1-phosphate transferase | UDP-N-acetyl-alpha-D-glucosamine(2-) + Undecaprenyl phosphate → UMP + Undecaprenyl diphospho N-acetyl-glucosamine | cytosol | 2.7.8.33 | WP_032973195.1 | -
PAPPT2: phospho-N-acetylmuramoyl-pentapeptide-transferase (gamma-glutamate) | UDP-N-acetylmuramoyl-L-alanyl-gamma-D-glutamyl-L-lysyl-D-alanyl-D-alanine + Undecaprenyl phosphate → Undecaprenyl-diphospho-N-acetylmuramoyl-L-alanyl-gamma-D-glutamyl-L-lysyl-D-alanyl-D-alanine + UMP | cytosol | 2.7.8.13 | SMAL_RS03060 or WP_004143659.1 | -
UAGPT2: UDP-N-acetylglucosamine-N-acetylmuramyl-(pentapeptide)pyrophosphoryl-undecaprenol N-acetylglucosamine transferase | Undecaprenyl-diphospho-N-acetylmuramoyl-L-alanyl-gamma-D-glutamyl-L-lysyl-D-alanyl-D-alanine + UDP-N-acetyl-alpha-D-glucosamine(2-) → H+ + Undecaprenyl-diphospho-N-acetylmuramoyl-(N-acetylglucosamine)-L-alanyl-gamma-D-glutamyl-L-lysyl-D-alanyl-D-alanine + UDP | cytosol | 2.4.1.227 | SMAL_RS03070 or WP_004143663.1 | -
GLNSP2: glutamine synthetase (uaaGgla) | ATP + Ammonium + Undecaprenyl-diphospho-N-acetylmuramoyl-(N-acetylglucosamine)-L-alanyl-gamma-D-glutamyl-L-lysyl-D-alanyl-D-alanine → ADP + H+ + phosphate + Undecaprenyl-diphospho-N-acetylmuramoyl-(N-acetylglucosamine)-L-alanyl-D-isoglutaminyl-L-lysyl-D-alanyl-D-alanine | cytosol | 6.3.1.2 | SMAL_RS00545 | -
UDCPDPS: Undecaprenyl diphosphate synthase | Farnesyl diphosphate + 8 Isopentenyl diphosphate → 8 Diphosphate + Undecaprenyl diphosphate | cytosol | 2.5.1.31 | SMAL_RS06465 | -
URFGTT | 2-Octaprenyl-6-methoxy-1,4-benzoquinone + S-Adenosyl-L-methionine → 2-Octaprenyl-3-methyl-6-methoxy-1,4-benzoquinone + S-Adenosyl-L-homocysteine + H+ | cytosol | 2.1.1.- | 391008.4.3494_13.peg | -

Genes: WP_032973195.1, SMAL_RS16680, WP_012512006.1, WP_004143659.1, SMAL_RS03060, SMAL_RS13355, WP_012511577.1, 391008.4.3545_5_4.peg, SMAL_RS00545, SMAL_RS00280, SMAL_RS16475, SMAL_RS15735, 391008.4.2857_3.peg, SMAL_RS07695, SMAL_RS02585, WP_012509982.1, SMAL_RS03050, SMAL_RS03070, WP_004143663.1, WP_012510333.1, SMAL_RS05230, SMAL_RS03075, WP_012509947.1, SMAL_RS08830, WP_012510855.1, SMAL_RS00540, WP_012509682.1, SMAL_RS06465, WP_004143653.1, 391008.4.3494_13.peg